Lactobacillus paracasei strain LC-Ikematsu (Tjmoutinho/Lactobacillus): Glycolysis / Gluconeogenesis
Organism: Lacticaseibacillus paracasei
22 reactions and 37 genes.
The model file names no subsystems; reactions are grouped by the subsystem or pathway that their identifiers have in BiGG, VMH, KEGG or MetaCyc, so a group may be only a fragment of its pathway.

1. ATP:oxaloacetate carboxy-lyase (transphosphorylating;phosphoenolpyruvate-forming) (rxn00247_c), EC 4.1.1.49
   ATP + Oxaloacetate → ADP + CO2 + Phosphoenolpyruvate  (cytosol)
   Genes: 1597__SBML_DOT5SBML_DOT__peg_._2518

2. ITP:oxaloacetate carboxy-lyase (adding ITP; phosphoenolpyruvate-forming) (rxn00519_c), EC 4.1.1.32
   Oxaloacetate + ITP ⇌ CO2 + Phosphoenolpyruvate + IDP  (cytosol)
   Genes: 1597__SBML_DOT5SBML_DOT__peg_._242

3. ATP:pyruvate 2-O-phosphotransferase (rxn00148_c), EC 2.7.1.40
   ATP + Pyruvate ⇌ ADP + Phosphoenolpyruvate + H+  (cytosol)
   Genes: 1597__SBML_DOT5SBML_DOT__peg_._1231

4. 2-phospho-D-glycerate hydro-lyase (phosphoenolpyruvate-forming) (rxn00459_c), EC 4.2.1.11
   2-Phospho-D-glycerate ⇌ H2O + Phosphoenolpyruvate  (cytosol)
   Genes: 1597__SBML_DOT5SBML_DOT__peg_._1965 or 1597__SBML_DOT5SBML_DOT__peg_._883

5. Salicin 6-phosphate glucohydrolase (rxn03482_c), EC 3.2.1.86
   H2O + Salicin-6P → beta-D-Glucose 6-phosphate + Saligenin  (cytosol)
   Genes: (1597__SBML_DOT5SBML_DOT__peg_._1153 or 1597__SBML_DOT5SBML_DOT__peg_._1546 or 1597__SBML_DOT5SBML_DOT__peg_._2114 or 1597__SBML_DOT5SBML_DOT__peg_._2263 or 1597__SBML_DOT5SBML_DOT__peg_._2475 or 1597__SBML_DOT5SBML_DOT__peg_._2654 or 1597__SBML_DOT5SBML_DOT__peg_._2950 or 1597__SBML_DOT5SBML_DOT__peg_._642) or (1597__SBML_DOT5SBML_DOT__peg_._1153 or 1597__SBML_DOT5SBML_DOT__peg_._1546 or 1597__SBML_DOT5SBML_DOT__peg_._2114 or 1597__SBML_DOT5SBML_DOT__peg_._2263 or 1597__SBML_DOT5SBML_DOT__peg_._2475 or 1597__SBML_DOT5SBML_DOT__peg_._2654 or 1597__SBML_DOT5SBML_DOT__peg_._2950 or 1597__SBML_DOT5SBML_DOT__peg_._642)

6. beta-D-Glucose 6-phosphate ketol-isomerase (rxn02380_c), EC 5.3.1.9
   beta-D-Glucose 6-phosphate ⇌ D-fructose-6-phosphate  (cytosol)
   Genes: 1597__SBML_DOT5SBML_DOT__peg_._2166 or 1597__SBML_DOT5SBML_DOT__peg_._2677

7. ATP:beta-D-glucose 6-phosphotransferase (rxn01169_c), EC 2.7.1.1, 2.7.1.2
   ATP + beta-D-Glucose ⇌ ADP + H+ + beta-D-Glucose 6-phosphate  (cytosol)
   Genes: 1597__SBML_DOT5SBML_DOT__peg_._274

8. alpha-D-Glucose 6-phosphate ketol-isomerase (rxn01977_c), EC 5.1.3.15, 5.3.1.9
   D-glucose-6-phosphate ⇌ beta-D-Glucose 6-phosphate  (cytosol)
   Genes: 1597__SBML_DOT5SBML_DOT__peg_._2166 or 1597__SBML_DOT5SBML_DOT__peg_._2677

9. D-Glyceraldehyde-3-phosphate:NAD+ oxidoreductase(phosphorylating) (rxn00781_c), EC 1.2.1.12, 1.2.1.59
   NAD + Phosphate + Glyceraldehyde3-phosphate ⇌ NADH + H+ + 1,3-Bisphospho-D-glycerate  (cytosol)
   Genes: 1597__SBML_DOT5SBML_DOT__peg_._1962 or 1597__SBML_DOT5SBML_DOT__peg_._5

10. ATP:3-phospho-D-glycerate 1-phosphotransferase (rxn01100_c), EC 2.7.2.3
   ATP + 3-Phosphoglycerate ⇌ ADP + 1,3-Bisphospho-D-glycerate  (cytosol)
   Genes: 1597__SBML_DOT5SBML_DOT__peg_._1963

11. 3-phospho-D-glycerate 1,2-phosphomutase (rxn01216_c), EC 5.4.2.1, 5.4.2.4
   H+ + 1,3-Bisphospho-D-glycerate ⇌ DPG  (cytosol)
   Genes: 1597__SBML_DOT5SBML_DOT__peg_._1941

12. GTP:oxaloacetate carboxy-lyase (adding GTP;phosphoenolpyruvate-forming) (rxn00305_c), EC 4.1.1.32
   Oxaloacetate + GTP → CO2 + GDP + Phosphoenolpyruvate  (cytosol)
   Genes: 1597__SBML_DOT5SBML_DOT__peg_._242

13. (S)-Lactate:NAD+ oxidoreductase (rxn00499_c), EC 1.1.1.27
   NAD + L-Lactate ⇌ NADH + Pyruvate + H+  (cytosol)
   Genes: (1597__SBML_DOT5SBML_DOT__peg_._1035 or 1597__SBML_DOT5SBML_DOT__peg_._1091 or 1597__SBML_DOT5SBML_DOT__peg_._1283 or 1597__SBML_DOT5SBML_DOT__peg_._395) or (1597__SBML_DOT5SBML_DOT__peg_._1035 or 1597__SBML_DOT5SBML_DOT__peg_._1091 or 1597__SBML_DOT5SBML_DOT__peg_._1283 or 1597__SBML_DOT5SBML_DOT__peg_._395)

14. pyruvate:thiamin diphosphate acetaldehydetransferase (decarboxylating) (rxn00011_c), EC 1.2.4.1, 2.2.1.6, 4.1.1.1
   Pyruvate + TPP + H+ → CO2 + 2-Hydroxyethyl-ThPP  (cytosol)
   Genes: 1597__SBML_DOT5SBML_DOT__peg_._2863 or (1597__SBML_DOT5SBML_DOT__peg_._1286 and 1597__SBML_DOT5SBML_DOT__peg_._1287)

15. 2-(alpha-Hydroxyethyl)thiamine diphosphate:lipoamide (rxn02342_c), EC 1.2.4.1
   Lipoamide + 2-Hydroxyethyl-ThPP ⇌ TPP + S-Acetyldihydrolipoamide  (cytosol)
   Genes: 1597__SBML_DOT5SBML_DOT__peg_._1286 and 1597__SBML_DOT5SBML_DOT__peg_._1287

16. acetyl-CoA:enzyme N6-(dihydrolipoyl)lysine S-acetyltransferase (rxn01871_c), EC 2.3.1.12
   Acetyl-CoA + Dihydrolipoamide ⇌ CoA + S-Acetyldihydrolipoamide  (cytosol)
   Genes: 1597__SBML_DOT5SBML_DOT__peg_._1285

17. D-glyceraldehyde-3-phosphate aldose-ketose-isomerase (rxn00747_c), EC 5.3.1.1
   Glyceraldehyde3-phosphate ⇌ Glycerone-phosphate  (cytosol)
   Genes: 1597__SBML_DOT5SBML_DOT__peg_._1193 or 1597__SBML_DOT5SBML_DOT__peg_._1964

18. Arbutin 6-phosphate glucohydrolase (rxn03481_c), EC 3.2.1.86
   H2O + Arbutin-6P → Quinol + beta-D-Glucose 6-phosphate  (cytosol)
   Genes: (1597__SBML_DOT5SBML_DOT__peg_._1153 or 1597__SBML_DOT5SBML_DOT__peg_._1546 or 1597__SBML_DOT5SBML_DOT__peg_._2114 or 1597__SBML_DOT5SBML_DOT__peg_._2263 or 1597__SBML_DOT5SBML_DOT__peg_._2475 or 1597__SBML_DOT5SBML_DOT__peg_._2654 or 1597__SBML_DOT5SBML_DOT__peg_._2950 or 1597__SBML_DOT5SBML_DOT__peg_._642) or (1597__SBML_DOT5SBML_DOT__peg_._1153 or 1597__SBML_DOT5SBML_DOT__peg_._1546 or 1597__SBML_DOT5SBML_DOT__peg_._2114 or 1597__SBML_DOT5SBML_DOT__peg_._2263 or 1597__SBML_DOT5SBML_DOT__peg_._2475 or 1597__SBML_DOT5SBML_DOT__peg_._2654 or 1597__SBML_DOT5SBML_DOT__peg_._2950 or 1597__SBML_DOT5SBML_DOT__peg_._642)

19. 2-Phospho-D-glycerate 2,3-phosphomutase (rxn01106_c), EC 5.4.2.1, 5.4.2.11, 5.4.2.12
   2-Phospho-D-glycerate ⇌ 3-Phosphoglycerate  (cytosol)
   Genes: 1597__SBML_DOT5SBML_DOT__peg_._1496 or 1597__SBML_DOT5SBML_DOT__peg_._979

20. Ethanol:NAD+ oxidoreductase (rxn00543_c), EC 1.1.1.1, 1.1.1.71
   NAD + Ethanol ⇌ NADH + H+ + Acetaldehyde  (cytosol)
   Genes: (1597__SBML_DOT5SBML_DOT__peg_._1581 or 1597__SBML_DOT5SBML_DOT__peg_._554) or (1597__SBML_DOT5SBML_DOT__peg_._1581 or 1597__SBML_DOT5SBML_DOT__peg_._554)

21. alpha-D-Glucose 1-phosphate 1,6-phosphomutase (rxn00704_c), EC 5.4.2.2, 5.4.2.5
   Glucose-1-phosphate ⇌ D-glucose-6-phosphate  (cytosol)
   Genes: 1597__SBML_DOT5SBML_DOT__peg_._2925

22. D-glucose 1-epimerase (rxn01171_c), EC 5.1.3.3
   D-Glucose ⇌ beta-D-Glucose  (cytosol)
   Genes: 1597__SBML_DOT5SBML_DOT__peg_._2489 or 1597__SBML_DOT5SBML_DOT__peg_._444